Treponema_bryantii_NK4A124_[TrebryNK4A124_FD] (thh32/MiMiC2): L-isoleucine biosynthesis V
Organism: Treponema bryantii NK4A124
3 reactions and 2 genes.

1. Acetate:CoA ligase (AMP-forming) (rxn00175_c0), EC 6.2.1.1
   ATP + CoA + Acetate -> H+ + AMP + PPi + Acetyl-CoA  (cytosol)
   Genes: scaffold00008_129241_127694 or scaffold00009_126757_125171

2. ATP:acetate adenylyltransferase (rxn00226_c0), EC 6.2.1.1
   ATP + Acetate -> PPi + Acetyl adenylate  (cytosol)
   Genes: scaffold00008_129241_127694 or scaffold00009_126757_125171

3. acetyl adenylate:CoA acetyltransferase (rxn00176_c0), EC 6.2.1.1
   CoA + Acetyl adenylate -> H+ + AMP + Acetyl-CoA  (cytosol)
   Genes: scaffold00008_129241_127694 or scaffold00009_126757_125171

Genes: scaffold00008_129241_127694, scaffold00009_126757_125171